AGORA2 Bacteroides vulgatus mpk: Vitamin B6 metabolism
Organism: Bacteroides vulgatus mpk
10 reactions and 7 genes.

- D-Erythrose 4-phosphate + H2O + NAD+ ⇌ 4-Phospho-D-erythronate + 2 H+ + NADH in the cytosol. Erythrose 4-phosphate dehydrogenase (EC 1.2.1.72), encoded by Bacteroides_vulgatus_mpk__.RAST.CDS.3765. MetaNetX MNXR1822.
- 4-Phospho-D-erythronate + NAD+ ⇌ H+ + NADH + 2-Oxo-3-hydroxy-4-phosphobutanoate in the cytosol. Erythronate 4-phosphate (4per) dehydrogenase (EC 1.1.1.290), encoded by Bacteroides_vulgatus_mpk__.RAST.CDS.904. MetaNetX MNXR4160.
- L-glutamate + 2-Oxo-3-hydroxy-4-phosphobutanoate ⇌ 2-Oxoglutarate + O-Phospho-4-hydroxy-L-threonine in the cytosol. O-Phospho-4-hydroxy-L-threonine:2-oxoglutarate aminotransferase (EC 2.6.1.52), encoded by Bacteroides_vulgatus_mpk__.RAST.CDS.3469. MetaNetX MNXR32039.
- H2O + O-Phospho-4-hydroxy-L-threonine → 4-Hydroxy-L-threonine + phosphate in the cytosol. 4-Hydroxy-L-threonine synthase (EC 4.2.3.1), encoded by Bacteroides_vulgatus_mpk__.RAST.CDS.1532. MetaNetX MNXR239.
- NAD+ + O-Phospho-4-hydroxy-L-threonine ⇌ 2-Amino-3-oxo-4-phosphonooxybutyrate + H+ + NADH in the cytosol. NAD-dependent threonine 4-phosphate dehydrogenase (EC 1.1.1.262), encoded by Bacteroides_vulgatus_mpk__.RAST.CDS.2743. MetaNetX MNXR85368.
- 3-Amino-2-oxopropyl phosphate + 1-deoxy-D-xylulose 5-phosphate → 2 H2O + H+ + Pyridoxine 5-phosphate + phosphate in the cytosol. pyridoxine 5-phosphate synthase (EC 2.6.99.2), encoded by Bacteroides_vulgatus_mpk__.RAST.CDS.5065. MetaNetX MNXR8716.
- Glyceraldehyde 3-phosphate + L-glutamine + D-ribulose 5-phosphate(2-) → L-glutamate + 3 H2O + H+ + phosphate + Pyridoxal 5-phosphate in the cytosol. Pyridoxine biosynthesis glutamine amidotransferase (EC 2.4.2.-), no gene assigned. MetaNetX MNXR79873.
- ATP + Pyridoxamine → ADP + H+ + Pyridoxamine 5-phosphate in the cytosol. Pyridoxamine Kinase (EC 2.7.1.35), encoded by Bacteroides_vulgatus_mpk__.RAST.CDS.760. Rhea 25107; KEGG R02493; MetaNetX MNXR103357.
- ATP + Pyridoxal → ADP + H+ + Pyridoxal 5-phosphate in the cytosol. Pyridoxal Kinase (EC 2.7.1.35), encoded by Bacteroides_vulgatus_mpk__.RAST.CDS.760. Rhea 10227; KEGG R00174; MetaNetX MNXR103361.
- ATP + Pyridoxine → ADP + H+ + Pyridoxine 5-phosphate in the cytosol. Pyridoxine Kinase (EC 2.7.1.35), encoded by Bacteroides_vulgatus_mpk__.RAST.CDS.760. Rhea 25111; KEGG R01909; MetaNetX MNXR103362.

Genes: Bacteroides_vulgatus_mpk__.RAST.CDS.1532, Bacteroides_vulgatus_mpk__.RAST.CDS.3765, Bacteroides_vulgatus_mpk__.RAST.CDS.3469, Bacteroides_vulgatus_mpk__.RAST.CDS.5065, Bacteroides_vulgatus_mpk__.RAST.CDS.904, Bacteroides_vulgatus_mpk__.RAST.CDS.2743, Bacteroides_vulgatus_mpk__.RAST.CDS.760